# Thiamine metabolism - Cryptococcus deneoformans B-3501A
KEGG pathway cnb00730
Organism: Cryptococcus deneoformans B-3501A (Eukaryotes > Fungi > Basidiomycetes > Tremellomycetes)
Genes are placed on KEGG's reference pathway by orthology. The organism may not use every step.
Class: Metabolism > Metabolism of cofactors and vitamins

Thiamine biosynthesis, pyridoxal-5P => TMP/thiamine/TPP (module M00898, partly present):
(1) Glycine + NAD+ => ADP-5-ethyl-4-methylthiazole-2-carboxylate. Reaction R10685. No gene is listed for this step.
(2) ADP-5-ethyl-4-methylthiazole-2-carboxylate => 2-(2-Carboxy-4-methylthiazol-5-yl)ethyl phosphate. Reaction R10711. No gene is listed for this step.
(3) New starting compound: Pyridoxal phosphate => 4-Amino-2-methyl-5-(phosphooxymethyl)pyrimidine. Reaction R10686. No gene is listed for this step.
(4) 4-Amino-2-methyl-5-(phosphooxymethyl)pyrimidine => 4-Amino-5-hydroxymethyl-2-methylpyrimidine diphosphate. ATP + 4-Amino-2-methyl-5-(phosphooxymethyl)pyrimidine <=> ADP + 4-Amino-5-hydroxymethyl-2-methylpyrimidine diphosphate (R04509, EC 2.7.4.7). Catalysed by hydroxymethylpyrimidine/phosphomethylpyrimidine kinase / thiaminase: CNBG4610.
(5) 4-Amino-5-hydroxymethyl-2-methylpyrimidine diphosphate + 2-(2-Carboxy-4-methylthiazol-5-yl)ethyl phosphate => Thiamin monophosphate. 4-Amino-5-hydroxymethyl-2-methylpyrimidine diphosphate + 2-(2-Carboxy-4-methylthiazol-5-yl)ethyl phosphate <=> Thiamin monophosphate + Diphosphate + CO2 (R10712, EC 2.5.1.3). Catalysed by thiamine-phosphate diphosphorylase / hydroxyethylthiazole kinase: CNBH3540.
(6) Thiamin monophosphate => Thiamine. Thiamin monophosphate + H2O <=> Thiamine + Orthophosphate (R02135, EC 3.1.3.2). Catalysed by low molecular weight phosphotyrosine protein phosphatase: CNBB2100.
(7) Thiamine => Thiamin diphosphate. ATP + Thiamine <=> AMP + Thiamin diphosphate (R00619, EC 2.7.6.2). Catalysed by thiamine pyrophosphokinase: CNBH1110.

Further reactions:
5-(2-Hydroxyethyl)-4-methylthiazole => 4-Methyl-5-(2-phosphooxyethyl)thiazole. ATP + 5-(2-Hydroxyethyl)-4-methylthiazole <=> ADP + 4-Methyl-5-(2-phosphooxyethyl)thiazole (R04448, EC 2.7.1.50). Catalysed by thiamine-phosphate diphosphorylase / hydroxyethylthiazole kinase: CNBH3540.
4-Amino-5-hydroxymethyl-2-methylpyrimidine => 4-Amino-2-methyl-5-(phosphooxymethyl)pyrimidine. ATP + 4-Amino-5-hydroxymethyl-2-methylpyrimidine <=> ADP + 4-Amino-2-methyl-5-(phosphooxymethyl)pyrimidine (R03471, EC 2.7.1.49). Catalysed by hydroxymethylpyrimidine/phosphomethylpyrimidine kinase / thiaminase: CNBG4610.
4-Amino-5-hydroxymethyl-2-methylpyrimidine diphosphate + 4-Methyl-5-(2-phosphooxyethyl)thiazole => Thiamin monophosphate. 4-Amino-5-hydroxymethyl-2-methylpyrimidine diphosphate + 4-Methyl-5-(2-phosphooxyethyl)thiazole <=> Diphosphate + Thiamin monophosphate (R03223, EC 2.5.1.3). Catalysed by thiamine-phosphate diphosphorylase / hydroxyethylthiazole kinase: CNBH3540.
Thiamin diphosphate => Thiamin triphosphate. Thiamin diphosphate + ADP <=> Thiamin triphosphate + AMP (R11319, EC 2.7.4.3). Catalysed by adenylate kinase: CNBK0080.
Thiamine => 4-Amino-5-hydroxymethyl-2-methylpyrimidine + 5-(2-Hydroxyethyl)-4-methylthiazole. Thiamine + H2O <=> 4-Amino-5-hydroxymethyl-2-methylpyrimidine + 5-(2-Hydroxyethyl)-4-methylthiazole + H+ (R02133, EC 3.5.99.2). Catalysed by hydroxymethylpyrimidine/phosphomethylpyrimidine kinase / thiaminase: CNBG4610.
4-Amino-5-aminomethyl-2-methylpyrimidine => 4-Amino-5-hydroxymethyl-2-methylpyrimidine. 4-Amino-5-aminomethyl-2-methylpyrimidine + H2O <=> 4-Amino-5-hydroxymethyl-2-methylpyrimidine + Ammonia (R09993, EC 3.5.99.2). Catalysed by hydroxymethylpyrimidine/phosphomethylpyrimidine kinase / thiaminase: CNBG4610.
[Enzyme]-cysteine + L-Cysteine => [Enzyme]-S-sulfanylcysteine. [Enzyme]-cysteine + L-Cysteine <=> [Enzyme]-S-sulfanylcysteine + L-Alanine (R07460, EC 2.8.1.7). Catalysed by cysteine desulfurase: CNBD0800.
